Nucleotide Metabolism in an organism or community that the file does not name
Subsystem of SRR9275409.asm1 (Gibbons-Lab/2021_microbiome_course_data), a genome-scale metabolic model of an organism or community that the file does not name. It holds 44 reactions and 15 genes.
The model file names no subsystems; reactions are grouped by the subsystem or pathway that their identifiers have in BiGG, VMH, KEGG or MetaCyc, so a group may be only a fragment of its pathway.

reaction | equation | compartment | EC | gene rule | PMID
ADK2: Adenylate kinase (Inorganic triphosphate) | AMP + Inorganic triphosphate <-> ADP + Diphosphate | cytosol | 2.7.4.3 | k141_101_66 | -
ADK2_1: Adenylate kinase (Inorganic triphosphate) | AMP + Inorganic triphosphate <-> ADP + Diphosphate | cytosol | - | k141_101_66 | -
AIRC4: NCAIR synthetase and NCAIR mutase | 5-amino-1-(5-phospho-D-ribosyl)imidazole + ATP + Bicarbonate -> 5-amino-1-(5-phospho-D-ribosyl)imidazole-4-carboxylate + ADP + H+ + Phosphate | cytosol | - | k141_24_54 | -
ASPCT_2: Aspartate carbamoyltransferase | L-Aspartate + Carbamoyl phosphate -> N-Carbamoyl-L-aspartate + H+ + Phosphate | cytosol | - | k141_33_109 | -
ATPX5P: ATP pyridoxal 5'-phosphotransferase | ATP + Pyridoxamine -> ADP + Pyridoxamine 5'-phosphate + H+ | cytosol | - | k141_111_152 | -
CDDTPP: DTTP cytidine 5'-phosphotransferase | Cytidine + DTTP <-> CMP + DTDP + H+ | cytosol | - | k141_79_18 | -
CMPDAi: CMP deaminase | CMP + H2O + H+ -> Ammonium + UMP | cytosol | 3.5.4.12 | k141_151_8 or k141_68_77 | -
CTPS1: CTP synthase  NH3 | ATP + Ammonium + UTP -> ADP + CTP + 2 H+ + Phosphate | cytosol | 6.3.4.2 | k141_107_22 | -
CYTDK1_1: Cytidine kinase (ATP) | ATP + Cytidine -> ADP + CMP + H+ | cytosol | - | k141_79_18 | -
CYTDK2_1: Cytidine kinase (GTP) | Cytidine + GTP -> CMP + GDP + H+ | cytosol | - | k141_79_18 | -
CYTK11_1: Cytidylate kinase (dCMP,dGTP) | Cytidine + DGTP <-> CMP + DGDP + H+ | cytosol | - | k141_79_18 | -
DACTPP: DATP cytidine 5'-phosphotransferase | Cytidine + DATP -> CMP + DADP + H+ | cytosol | - | k141_79_18 | -
DAUPP: DATP uridine 5'-phosphotransferase | DATP + Uridine -> DADP + UMP + H+ | cytosol | - | k141_79_18 | -
DCPP: DCTP cytidine 5'-phosphotransferase | Cytidine + DCTP -> CMP + DCDP + H+ | cytosol | - | k141_79_18 | -
DGUPP: DGTP uridine 5'-phosphotransferase | DGTP + Uridine -> DGDP + UMP + H+ | cytosol | - | k141_79_18 | -
DHORD6: Dihydoorotic acid dehydrogenase NAD | (S)-Dihydroorotate + NAD+ -> H+ + NADH + Orotate | cytosol | - | k141_33_78 and k141_33_79 | -
DTUPP: DTTP uridine 5'-phosphotransferase | DTTP + Uridine -> DTDP + UMP + H+ | cytosol | - | k141_79_18 | -
DUCYTP: DUTP cytidine 5'-phosphotransferase | Cytidine + DUTP -> CMP + DUDP + H+ | cytosol | - | k141_79_18 | -
DUUPP: DUTP uridine 5'-phosphotransferase | DUTP + Uridine -> DUDP + UMP + H+ | cytosol | - | k141_79_18 | -
GLUTRS_3: Glutamyl-tRNA synthetase | ATP + L-Glutamate + TRNA (Glu) -> AMP + L-Glutamyl-tRNA(Glu) + Diphosphate | cytosol | - | k141_124_11 | -
NTPP10_1: Nucleoside triphosphate pyrophosphorylase (ditp) | DITP(4-) + H2O -> DIMP C10H12N4O7P + Diphosphate + H+ | cytosol | - | k141_88_29 | -
NTPP11_1: Nucleoside triphosphate pyrophosphorylase (xtp) | H2O + XTP -> Diphosphate + Xanthosine 5'-phosphate + H+ | cytosol | - | k141_88_29 | -
NTPP1_1: Nucleoside triphosphate pyrophosphorylase (dgtp) | DGTP + H2O -> DGMP + Diphosphate + H+ | cytosol | - | k141_88_29 | -
NTPP2_1: Nucleoside triphosphate pyrophosphorylase (gtp) | GTP + H2O -> GMP + Diphosphate + H+ | cytosol | - | k141_88_29 | -
NTPP8_1: Nucleoside triphosphate pyrophosphorylase (utp) | H2O + UTP -> Diphosphate + UMP + H+ | cytosol | - | k141_88_29 | -
NTPP9_1: Nucleoside triphosphate pyrophosphorylase (itp) | H2O + ITP -> IMP + Diphosphate + H+ | cytosol | - | k141_88_29 | -
PUNP1_1: Purine-nucleoside phosphorylase (Adenosine) | Adenosine + Phosphate <-> Adenine + Alpha-D-Ribose 1-phosphate | cytosol | - | k141_159_16 | -
PUNP2_1: Purine-nucleoside phosphorylase (Deoxyadenosine) | Deoxyadenosine + Phosphate <-> 2-Deoxy-D-ribose 1-phosphate + Adenine | cytosol | - | k141_159_16 | -
DURIPP_1: Deoxyuridine phosphorylase | Deoxyuridine + Phosphate <-> 2-Deoxy-D-ribose 1-phosphate + Uracil | cytosol | - | k141_159_16 | -
PUNP4_1: Purine-nucleoside phosphorylase (Deoxyguanosine) | Deoxyguanosine + Phosphate <-> 2-Deoxy-D-ribose 1-phosphate + Guanine | cytosol | - | k141_159_16 | -
PUNP6_1: Purine-nucleoside phosphorylase (Deoxyinosine) | Deoxyinosine + Phosphate <-> 2-Deoxy-D-ribose 1-phosphate + Hypoxanthine | cytosol | - | k141_159_16 | -
PUNP5_1: Purine-nucleoside phosphorylase (Inosine) | Inosine + Phosphate <-> Hypoxanthine + Alpha-D-Ribose 1-phosphate | cytosol | - | k141_159_16 | -
PUNP7_1: Purine-nucleoside phosphorylase (Xanthosine) | Phosphate + Xanthosine <-> Alpha-D-Ribose 1-phosphate + Xanthine | cytosol | - | k141_159_16 | -
PUNP3_1: Purine-nucleoside phosphorylase (Guanosine) | Guanosine + Phosphate -> Guanine + Alpha-D-Ribose 1-phosphate | cytosol | - | k141_159_16 | -
TMDK1_1: Thymidine kinase (ATP:thymidine) | ATP + Thymidine -> ADP + DTMP + H+ | cytosol | - | k141_74_160 | -
UCPP: UTP cytidine 5'-phosphotransferase | Cytidine + UTP -> CMP + UDP + H+ | cytosol | - | k141_79_18 | -
UDCTPP: DCTP uridine 5'-phosphotransferase | DCTP + Uridine -> DCDP + UMP + H+ | cytosol | - | k141_79_18 | -
UDUPP: UTP uridine 5'-phosphotransferase | Uridine + UTP -> UDP + UMP + H+ | cytosol | - | k141_79_18 | -
URIK1_1: Uridine kinase (ATP:Uridine) | ATP + Uridine -> ADP + UMP + H+ | cytosol | - | k141_79_18 | -
URIK2_1: Uridine kinase (GTP:Uridine) | GTP + Uridine -> GDP + UMP + H+ | cytosol | - | k141_79_18 | -
URIK3_1: Uridine kinase (ITP:Uridine) | ITP + Uridine -> IDP + UMP + H+ | cytosol | - | k141_79_18 | -
UUPP: ITP cytidine 5'-phosphotransferase | Cytidine + ITP -> CMP + IDP + H+ | cytosol | - | k141_68_69 | -
DURIK1_1: Deoxyuridine kinase (ATP:Deoxyuridine) | ATP + Deoxyuridine -> ADP + DUMP + H+ | cytosol | - | k141_74_160 | -
NTD1_1: 5'-nucleotidase (dUMP) | DUMP + H2O -> Deoxyuridine + Phosphate | cytosol | - | k141_74_160 | -